Exchange and demand reactions in an organism or community that the file does not name
Subsystem of Skeletal Muscle ['T3(81403)'] (ACabbia/tissueModels-distance), a genome-scale metabolic model of an organism or community that the file does not name. It holds 156 reactions.

Boundary reactions, lysosome, leaves the system: protein-linked asparagine residue (N-glycosylation site).
Boundary reactions, mitochondrion, leaves the system: dCTP; dTTP(4-).
Boundary reactions, endoplasmic reticulum, leaves the system: deacylated-(phosphoethanolaminyl-dimannosyl),(phosphoethanolaminyl)-mannosyl-glucosaminyl-acylphosphatidylinositol; deacylated-glycophosphatidylinositol (GPI)-anchored protein; O-phosphonatoethanaminium(1-); glycophosphatidylinositol (GPI) signal sequence (C-terminal peptide); phosphatidylethanolamine.
Boundary reactions, cytoplasm, leaves the system: spermine(4+); anthranilate.
Boundary reactions, cytoplasm, both ways: L-citrulline; oleoyl-CoA(4-); 5(S)-HPETE(1-).
Boundary reactions, endoplasmic reticulum, both ways: acyl-GPI.
Boundary reactions, nucleus, leaves the system: gamma-aminobutyric acid.
Boundary reactions, extracellular space, both ways: 10-formyltetrahydrofolate(2-); 1-methylnicotinamide; 3,4-dihydroxyphenylethyleneglycol; 3',5'-cyclic GMP(1-); (S)-3-aminoisobutyric acid; (R)-3-aminoisobutyric acid; 1-methyl-4-imidazoleacetic acid; 17beta-hydroxy-5alpha-androstan-3-one; 5alpha-Dihydrotestosterone glucuronide; alpha-GalNAc-(1->3)-[alpha-Fuc-(1->2)]-beta-Gal-(1->3)-alpha-GalNAc-(1->3)-[alpha-Fuc-(1->2)]-beta-Gal-(1->4)-beta-GlcNAc-(1->3)-beta-Gal-(1->4)-beta-Glc-(1->1')-Cer; Type IIIAb; acetylcholine; ADP(3-); ADP-D-ribose 2'-phosphate(4-); ADP-D-ribose(2-); all-cis-docosa-7,10,13,16-tetraenoic acid; beta-alanine; androsterone; androsterone 3-glucosiduronic acid; arachidate; arachidonate; L-ascorbate; ATP(4-); (+)-alpha-tocopherol; bilirubin(2-); 3',5'-cyclic AMP(1-); beta-carotene; chitin; (7Z,10Z,13Z,16Z,19Z)-docosapentaenoic acid; carbon monoxide; creatine; N-acylsphingosine 1-phosphate(2-); (4Z,7Z,10Z,13Z,16Z,19Z)-docosahexaenoate; hydrogen cyanide; diglyceride; (4Z,7Z,10Z,13Z,16Z)-docosa-4,7,10,13,16-pentaenoic acid; dehydroascorbide(1-); all-cis-icosa-8,11,14-trienoate; 2,6 dimethylheptanoyl carnitine; icosatetraenoic acid; elaidate; Lea glycolipid; alpha-Neu5Ac-(2->3)-beta-D-Gal (1->4)-[alpha-L-Fuc-(1->3)]-beta-D-GlcNAc-(1->3)-beta-D-Gal-(1->4)-beta-D-Glc-(1<->1')-Cer; alpha-L-Fuc-(1->2)-beta-D-Gal-(1->4)-[alpha-L-Fuc-(1->3)]-beta-D-GlcNAc-(1->3)-beta-D-Gal-(1->4)-beta-D-Glc-(1->1')-Cer; Leb glycolipid; Lacto-N-fucopentaosyl III ceramide; fucosyl galactosylgloboside; (Gal)4 (Glc)1 (GlcNAc)2 (LFuc)1 (Cer)1; alpha-D-Gal-(1->3)-beta-D-Gal-(1->4)-[alpha-L-Fuc-(1->3)]-beta-D-GlcNAc-(1->3)-[alpha-D-Gal-(1->3)-beta-D-Gal-(1->4)-[alpha-L-Fuc-(1->3)]-beta-D-GlcNAc-(1->6)]-beta-D-Gal-(1->4)-beta-D-GlcNAc-(1->3)-beta-D-Gal-(1->4)-beta-D-Glc-(1<->1')-Cer; L-gamma-glutamyl-L-alanine; glycerate; alpha-Neu5Ac-(2->8)-alpha-Neu5Ac-(2->3)-beta-Gal-(1->3)-beta-GalNAc-(1->4)-[alpha-Neu5Ac-(2->3)]-beta-Gal-(1->4)-beta-Glc-(1<->1')-Cer; palmitoleate; cerotate; margarate; iodide; leukotriene A4(1-); leukotriene B4(1-); leukotriene C4(2-); lignocerate; 1-lysophosphatidylcholine; monoglyceride; L-Metanephrine; N-Acetyl-beta-D-glucosaminyl-1,2-alpha-D-mannosyl-1,3-(N-acetyl-beta-D-glucosaminyl-1,2-alpha-D-mannosyl-1,6)-(N-acetyl-beta-D-glucosaminyl-1,4)-beta-D-mannosyl-1,4-N-acetyl-beta-D-glucosaminyl-R; NAD(1-); noradrenaline; (15Z)-tetracosenoate; superoxide; octanoate; phosphatidylcholine; phosphatidylethanolamine; phosphatidylglycerol(1-); N(2)-phenylacetyl-L-glutaminate; phylloquinone; phytanate; phosphatidyl-L-serine(1-); pentadecanoic acid; All-trans-Retinol; fatty acid anion; sphinganine 1-phosphate(1-); sphingosine 1-phosphate(1-); all-cis-octadeca-6,9,12,15-tetraenoic acid; triglyceride; thiocyanate; (6Z,9Z,12Z,15Z,18Z,21Z)-tetracosahexaenoate; (6Z,9Z,12Z,15Z,18Z)-tetracosapentaenoate; all-cis-5,8,11,14,17-icosapentaenoate; testosterone; testosterone 17-glucosiduronic acid; UMP(2-); 7,9-dihydro-1H-purine-2,6,8(3H)-trione; UTP(4-); trans-vaccenate; calciol; 16-hydroxypalmitate; cholesterol ester; 7alpha,26-dihydroxycholesterol; uroporphyrinogen I(8-); coproporphyrinogen I(4-); L-citrulline; N,N'-diacetylchitobiose; maltoheptaose; 3-hydroxy butyryl carnitine; 3-hydroxydodecanoylcarnitine; 3-hydroxydecanoylcarnitine; 3-hydroxyhexadecenoylcarnitine; 3-hydroxyhexadecanoylcarnitine; 3-hydroxy-isovaleryl carnitine; 3-hydroxyoctadecadienoylcarnitine; 3-hydroxyoctadecanoyl carnitine; 3-hydroxy-octadecenoyl carnitine; 3-hydroxy-tetradecanoyl carnitine; 3-hydroxy tetradecenoyl-7-carnitine; 3-hydroxy trans7,10-hexadecadienoyl carnitine; 3-hydroxy trans5,8tetradecadienoyl carnitine; O-butanoylcarnitine; tiglyl carnitine; glutaryl carnitine; O-hexanoylcarnitine; O-octanoyl-L-carnitine; erucic acid; behenate; isovaleryl carnitine; O-tetradecanoyl-L-carnitine; decanoate; trans-4-hydroxy-L-proline; cobamamide; S-sulfo-L-cysteine; FMN(3-); coenzyme Q10; ubiquinol-10; 4-methyl-2-oxopentanoate; 5-oxoprolinate; dCMP(2-); 3'-S-hydroxy-pravastatin; 3'-S-hydroxy-pravastatin-tetranor; deoxy-fluvastatin-dinor; N-desisopropyl-fluvastatin; trans-lactone-fluvastatin; hexanoate; D-glucopyranose.